AGORA2 Escherichia coli M605: Fructose and mannose metabolism
Organism: Escherichia coli M605
30 reactions and 58 genes.

reaction | equation | compartment | EC | gene rule | PMID
A6PT: ATP:D-allose 6-phosphotransferase | D-Allose + ATP <=> ADP + D-Allose 6-phosphate + H+ | cytosol | - | WP_000291259.1 | -
AMPGPH: alpha-D-mannosyl-3-phosphoglycerate phosphohydrolase | 2-(alpha-D-Mannosyl)-3-phosphoglycerate + H2O <=> H+ + 2(alpha-D-Mannosyl)-D-glycerate + phosphate | cytosol | - | WP_001467942.1 | -
DF2PP: D-Fructose 2-phosphate phosphatase | beta-D-Fructose 2-phosphate + H2O <=> D-Fructose + H+ + phosphate | cytosol | - | WP_001385386.1 | -
HEX7: Hexokinase (D-Fructose:ATP) | ATP + D-Fructose => ADP + D-Fructose 6-phosphate + H+ | cytosol | 2.7.1.1, 2.7.1.4 | - | -
ADP1P: ADP:D-fructose-6-phosphate 1-phosphotransferase | ADP + D-Fructose 6-phosphate <=> AMP + D-Fructose 1,6-bisphosphate + H+ | cytosol | - | WP_000621625.1 or ECIG_RS05015 or WP_021536639.1 | -
M1PD: mannitol-1-phosphate 5-dehydrogenase | D-Mannitol 1-phosphate + NAD+ <=> D-Fructose 6-phosphate + H+ + NADH | cytosol | 1.1.1.17 | (ECIG_RS05800 or WP_071589430.1 or WP_071525855.1 or WP_024262162.1) or (ECIG_RS05800 or WP_071589430.1 or WP_071525855.1 or WP_024262162.1) | -
MAN6PI: Mannose-6-Phosphate Isomerase | D-Mannose 6-phosphate <=> D-Fructose 6-phosphate | cytosol | 5.3.1.8 | ECIG_RS13860 or ECIG_RS13765 or WP_001170645.1 or ECIG_RS16485 | -
SBTPD: sorbitol-6-phosphate dehydrogenase | NAD+ + D-Sorbitol 6-phosphate <=> D-Fructose 6-phosphate + H+ + NADH | cytosol | 1.1.1.140 | (ECIG_RS10430 or WP_001195410.1 or ECIG_RS03575) or (ECIG_RS10430 or WP_001195410.1 or ECIG_RS03575) | -
KHK: Ketohexokinase | ATP + D-Fructose => ADP + D-Fructose 1-phosphate + H+ | cytosol | 2.7.1.3 | ECIG_RS03830 | -
FBA2: D-Fructose 1-Phosphate D-Glyceraldehyde-3-Phosphate-Lyase | D-Fructose 1-phosphate <=> Dihydroxyacetone phosphate + D-Glyceraldehyde | cytosol | 4.1.2.13 | ECIG_RS09290 | -
FCLPA: L-fuculose 1-phosphate aldolase | L-Fuculose 1-phosphate <=> Dihydroxyacetone phosphate + (S)-lactaldehyde | cytosol | 4.1.2.17 | ECIG_RS09955 or ECIG_RS08100 | -
RMPA: Rhamnulose-1-phosphate aldolase | L-Rhamnulose 1-phosphate <=> Dihydroxyacetone phosphate + (S)-lactaldehyde | cytosol | 4.1.2.19 | WP_001179746.1 or ECIG_RS04180 | -
TRIOK: Triokinase | ATP + D-Glyceraldehyde => ADP + Glyceraldehyde 3-phosphate + H+ | cytosol | 2.7.1.28 | ECIG_RS22555 or WP_000706590.1 or ECIG_RS01055 or WP_001311477.1 | -
XYLI2: xylose isomerase | D-glucose <=> D-Fructose | cytosol | 5.3.1.5 | (ECIG_RS05885 or WP_001149592.1) or (WP_000789990.1 or ECIG_RS03550) | -
ETLPT: ATP:erythritol 4-phosphotransferase | ATP + Erythritol <=> ADP + D-Erythritol 4-phosphate | cytosol | - | WP_000136804.1 or ECIG_RS04065 | -
FBP26: Fructose-2, 6-Bisphosphate 2-Phosphatase | beta-D-fructofuranose 2,6-bisphosphate(4-) + H2O => D-Fructose 6-phosphate + phosphate | cytosol | 3.1.3.46 | ECIG_RS03990 or ECIG_RS22720 | -
FCI: L-fucose isomerase | L-fucose <=> L-fuculose | cytosol | 5.3.1.25 | WP_000724161.1 or ECIG_RS09945 | -
FCLK: L-fuculokinase | ATP + L-fuculose => ADP + L-Fuculose 1-phosphate + H+ | cytosol | 2.7.1.51 | (WP_000808363.1 or ECIG_RS09940) or WP_001171678.1 | -
FK: Fucokinase | ATP + L-fucose => ADP + L-Fucose 1-phosphate + H+ | cytosol | 2.7.1.52 | ECIG_RS13235 or WP_000091263.1 | -
HEX4: Hexokinase (D-Mannose:ATP) | ATP + D-Mannose => ADP + H+ + D-Mannose 6-phosphate | cytosol | 2.7.1.1, 2.7.1.7 | - | -
PMANM: Phosphomannomutase | D-Mannose 1-phosphate <=> D-Mannose 6-phosphate | cytosol | 5.4.2.8 | ECIG_RS13770 or ECIG_RS13865 | -
MAN1PT2: Mannose-1-Phosphate Guanylyltransferase (GDP) | GDP + H+ + D-Mannose 1-phosphate => GDP-alpha-D-mannose(2-) + phosphate | cytosol | 2.7.7.22 | (ECIG_RS13765 or ECIG_RS13860) or (ECIG_RS13860 or ECIG_RS13765) | -
GMAND: GDP-D-Mannose Dehydratase | GDP-alpha-D-mannose(2-) => GDP-4-dehydro-6-deoxy-alpha-D-mannose(2-) + H2O | cytosol | 4.2.1.47 | ECIG_RS13745 or WP_000048190.1 | -
GFUCS: GDP-L-Fucose Synthase | GDP-4-dehydro-6-deoxy-alpha-D-mannose(2-) + H+ + NADPH => GDP-L-fucose(2-) + NADP+ | cytosol | 1.1.1.271 | ECIG_RS13750 | -
MANA4: Alpha-galactosidase (EC 3.2.1.22) | H2O + mannotriose (beta-1,4) <=> D-Galactose + Melibiose | cytosol | 3.2.1.22 | ECIG_RS02385 | -
MNLP: mannitol 1 phosphatase | H2O + D-Mannitol 1-phosphate => D-Mannitol + phosphate | cytosol | - | ECIG_RS20035 | -
RMI: L-rhamnose isomerase | L-Rhamnose <=> L-Rhamnulose | cytosol | 5.3.1.14 | (WP_001312243.1 or ECIG_RS04175) or (ECIG_RS04175 or WP_001312243.1) | -
RMK: rhamnulokinase | ATP + L-Rhamnulose => ADP + H+ + L-Rhamnulose 1-phosphate | cytosol | 2.7.1.5 | ECIG_RS04170 or WP_000144098.1 | -
SCALDOR: salicylaldehyde:NAD+ oxidoreductase | H2O + NAD+ + Salicylaldehyde <=> 2 H+ + NADH + Salicylic acid, o-Hydroxybenzoic acid | cytosol | - | ECIG_RS06605 or WP_000799949.1 or WP_001289165.1 | -
SRBL1PR: L-sorbose 1-phosphate reductase | NADPH + L-Sorbose 1-phosphate <=> NADP+ + D-Sorbitol 6-phosphate | cytosol | 1.1.1.- | ECIG_RS03600 or WP_000853239.1 | -

Genes: WP_000291259.1, WP_000621625.1, ECIG_RS05015, WP_021536639.1, WP_001467942.1, WP_001385386.1, WP_000136804.1, ECIG_RS04065, ECIG_RS09290, ECIG_RS03990, ECIG_RS22720, WP_000724161.1, ECIG_RS09945, WP_000808363.1, ECIG_RS09940, WP_001171678.1, ECIG_RS09955, ECIG_RS08100, ECIG_RS13235, WP_000091263.1, ECIG_RS13750, ECIG_RS13745, WP_000048190.1, ECIG_RS03830, ECIG_RS05800, WP_071589430.1, WP_071525855.1, WP_024262162.1, ECIG_RS13765, ECIG_RS13860, WP_001170645.1, ECIG_RS16485, ECIG_RS02385, ECIG_RS20035, ECIG_RS13770, ECIG_RS13865, WP_001312243.1, ECIG_RS04175, ECIG_RS04170, WP_000144098.1, WP_001179746.1, ECIG_RS04180, ECIG_RS10430, WP_001195410.1, ECIG_RS03575, ECIG_RS06605, WP_000799949.1, WP_001289165.1, ECIG_RS03600, WP_000853239.1, ECIG_RS22555, WP_000706590.1, ECIG_RS01055, WP_001311477.1, ECIG_RS05885, WP_001149592.1, WP_000789990.1, ECIG_RS03550